One subsystem of 28035.9 (emmamglass/PATHGENN), a genome-scale metabolic model of Staphylococcus lugdunensis: 16 reactions and 9 genes.
The model file names no subsystems; reactions are grouped by the subsystem or pathway that their identifiers have in BiGG, VMH, KEGG or MetaCyc, so a group may be only a fragment of its pathway.
Identifiers like slg:SLGD_00967 are KEGG genes, often of other species, which seem to stand in for this genome's matching genes.

- 2 Pyruvate + H+ → CO2 + (2S)-2-hydroxy-2-methyl-3-oxobutanoate in the cytosol. (S)-2-acetolactate pyruvate-lyase (carboxylating) (EC 2.2.1.6, 4.1.3.18), encoded by slg:SLGD_00967 or slg:SLGD_00968 or slg:SLGD_00399.
- NADPH + H+ + (2S)-2-hydroxy-2-methyl-3-oxobutanoate ⇌ (2R)-2,3-dihydroxy-3-methylbutanoate + NADP in the cytosol. (R)-2,3-Dihydroxy-3-methylbutanoate:NADP+ oxidoreductase (isomerizing) (EC 1.1.1.86), encoded by slg:SLGD_00966.
- (2R)-2,3-dihydroxy-3-methylbutanoate → H2O + 3-Methyl-2-oxobutanoate in the cytosol. (R)-2,3-Dihydroxy-3-methylbutanoate hydro-lyase (EC 4.2.1.9), encoded by slg:SLGD_00969.
- H2O + Acetyl-CoA + 3-Methyl-2-oxobutanoate → 2-Isopropylmalate + CoA + H+ in the cytosol. 2-Isopropylmalate Synthase (EC 2.3.3.13, 4.1.3.12), encoded by sln:SLUG_10030.
- 2-Isopropylmalate ⇌ 2-Isopropylmaleate + H2O in the cytosol. Isopropylmalate Isomerase (EC 4.2.1.33), encoded by slg:SLGD_00963 or slg:SLGD_00962.
- 3-Isopropylmalate ⇌ H2O + 2-Isopropylmaleate in the cytosol. Isopropylmalate Isomerase (EC 4.2.1.33), encoded by slg:SLGD_00963 or slg:SLGD_00962.
- (2S)-2-hydroxy-2-methyl-3-oxobutanoate ⇌ 2-Oxo-3-hydroxyisovalerate in the cytosol. (S)-2-Acetolactate methylmutase (EC 1.1.1.86, 5.4.99.3), encoded by slg:SLGD_00966.
- NADP + 2,3-Dihydroxy-isovalerate ⇌ NADPH + H+ + 2-Oxo-3-hydroxyisovalerate in the cytosol. (R)-2,3-Dihydroxy-3-methylbutanoate:NADP+ oxidoreductase (EC 1.1.1.86), encoded by slg:SLGD_00966.
- 3-Isopropylmalate + NAD ⇌ 2-isopropyl-3-oxosuccinate + NADH + H+ in the cytosol. (2R,3S)-3-isopropylmalate:NAD+ oxidoreductase (EC 1.1.1.85), encoded by slg:SLGD_00964.
- D-Citramalate ⇌ H2O + Citraconate in the cytosol. (R)-2-Methylmalate Hydro-Lyase (EC 4.2.1.35), encoded by slg:SLGD_00963 or slg:SLGD_00962.
- Citraconate + H2O ⇌ D-erythro-3-Methylmalate in the cytosol. 2-methylmaleate hydratase, encoded by slg:SLGD_00963 or slg:SLGD_00962.
- D-erythro-3-Methylmalate + NAD → NADH + CO2 + 2-Oxobutyrate in the cytosol. (2R,3S)-3-methylmalate:NAD+ oxidoreductase (EC 1.1.1.85), encoded by slg:SLGD_00964.
- Pyruvate + H+ + 2-Oxobutyrate ⇌ CO2 + 2-Aceto-2-hydroxybutanoate in the cytosol. Acetolactate Synthase (EC 2.2.1.6), encoded by slg:SLGD_00967 or slg:SLGD_00968 or slg:SLGD_00399.
- 2-Aceto-2-hydroxybutanoate ⇌ (R)-3-Hydroxy-3-methyl-2-oxopentanoate in the cytosol. (S)-2-Aceto-2-hydroxybutanoate:NADP+ oxidoreductase (isomerizing) (EC 1.1.1.86, 5.4.99.3), encoded by slg:SLGD_00966.
- 2,3-Dihydroxy-3-methylvalerate + NADP ⇌ NADPH + H+ + (R)-3-Hydroxy-3-methyl-2-oxopentanoate in the cytosol. (R)-2,3-Dihydroxy-3-methylpentanoate:NADP+ oxidoreductase (EC 1.1.1.86), encoded by slg:SLGD_00966.
- 2,3-Dihydroxy-3-methylvalerate → H2O + 3MOP in the cytosol. Dihydroxy-Acid Dehydratase (EC 4.2.1.9), encoded by slg:SLGD_00969.

Subsystem: Valine, leucine and isoleucine biosynthesis